NT5024 (franciscozorrilla/melanie_screen_GEMs): Oxidative Phosphorylation
Organism: an organism or community that the file does not name
23 reactions and 28 genes.
The model file names no subsystems; reactions are grouped by the subsystem or pathway that their identifiers have in BiGG, VMH, KEGG or MetaCyc, so a group may be only a fragment of its pathway.

reaction | equation | compartment | EC | gene rule | PMID
ATPS4rpp: ATP synthase (four protons for one ATP) (periplasm) | ADP [cytosol] + Phosphate [cytosol] + 4 H+ [periplasm] => ATP [cytosol] + 3 H+ [cytosol] + H2O [cytosol] | several | 3.6.3.14 | NZ_CP089331_1_975 or NZ_CP089331_1_977 or (NZ_CP089331_1_977 and NZ_CP089331_1_978) | -
CA2abc: Calcium transport via ABC system | ATP [cytosol] + H2O [cytosol] + Calcium [extracellular space] => ADP [cytosol] + Calcium [cytosol] + H+ [cytosol] + Phosphate [cytosol] | several | 3.6.3.8 | NZ_CP089331_1_1327 | -
CYTBD: Cytochrome oxidase bd (ubiquinol-8: 2 protons) | 2 H+ [cytosol] + 0.5 O2 [cytosol] + Ubiquinol-8 [cytosol] => H2O [cytosol] + Ubiquinone-8 [cytosol] + 2 H+ [extracellular space] | several | - | NZ_CP089331_1_221 or (NZ_CP089331_1_221 and NZ_CP089331_1_222) | -
CYTBDpp: Cytochrome oxidase bd (ubiquinol-8: 2 protons) (periplasm) | 2 H+ [cytosol] + 0.5 O2 [cytosol] + Ubiquinol-8 [cytosol] => H2O [cytosol] + Ubiquinone-8 [cytosol] + 2 H+ [periplasm] | several | - | NZ_CP089331_1_221 or NZ_CP089331_1_222 or (NZ_CP089331_1_221 and NZ_CP089331_1_222) | -
CYTBDpp_1: Cytochrome oxidase bd (plastocianine-8  2 protons) (periplasm) | 0.5 O2 + Plastoquinol => H2O + Plastoquinone | periplasm | - | - | -
FDH2: Formate dehydrogenase (quinone-8: 2 protons) | Formate [cytosol] + 3 H+ [cytosol] + Ubiquinone-8 [cytosol] => CO2 [cytosol] + Ubiquinol-8 [cytosol] + 2 H+ [extracellular space] | several | 1.2.2.1 | NZ_CP089331_1_2595 or (NZ_CP089331_1_1566 and NZ_CP089331_1_1567) or (NZ_CP089331_1_1566 and NZ_CP089331_1_1568) | -
FDH4pp: Formate dehydrogenase (quinone-8) (periplasm) | 2 H+ [cytosol] + Ubiquinone-8 [cytosol] + Formate [periplasm] => Ubiquinol-8 [cytosol] + CO2 [periplasm] + H+ [periplasm] | several | - | NZ_CP089331_1_1566 or NZ_CP089331_1_1567 or (NZ_CP089331_1_1566 and NZ_CP089331_1_1567) or (NZ_CP089331_1_1566 and NZ_CP089331_1_1568) | -
FDH4pp_1: Formate dehydrogenase (quinone-8) (periplasm) | 2 H+ [cytosol] + Ubiquinone-8 [cytosol] + Formate [periplasm] => CO2 [cytosol] + Ubiquinol-8 [cytosol] + H+ [periplasm] | several | 1.2.2.1 | NZ_CP089331_1_1566 or (NZ_CP089331_1_1566 and NZ_CP089331_1_1567) or (NZ_CP089331_1_1566 and NZ_CP089331_1_1568) | -
HYD1: Hydrogenase (ubiquinone-8: 2 protons) | 2 H+ [cytosol] + H2 [cytosol] + Ubiquinone-8 [cytosol] => Ubiquinol-8 [cytosol] + 2 H+ [extracellular space] | several | - | NZ_CP089331_1_1191 or (NZ_CP089331_1_1191 and NZ_CP089331_1_1192) or (NZ_CP089331_1_2593 and NZ_CP089331_1_2596) | -
HYD1pp: Hydrogenase (ubiquinone-8: 2 protons) (periplasm) | 2 H+ [cytosol] + H2 [cytosol] + Ubiquinone-8 [cytosol] => Ubiquinol-8 [cytosol] + 2 H+ [periplasm] | several | - | NZ_CP089331_1_1191 or NZ_CP089331_1_2593 or NZ_CP089331_1_2596 or (NZ_CP089331_1_1191 and NZ_CP089331_1_1192) or (NZ_CP089331_1_1192 and NZ_CP089331_1_1983) or (NZ_CP089331_1_2593 and NZ_CP089331_1_2594) or (NZ_CP089331_1_2593 and NZ_CP089331_1_2596) or (NZ_CP089331_1_1191 and NZ_CP089331_1_1192 and NZ_CP089331_1_1983) or (NZ_CP089331_1_1191 and NZ_CP089331_1_1192 and NZ_CP089331_1_2722) | -
HYD3: Hydrogenase (Demethylmenaquinone-8: 2 protons) | 2-Demethylmenaquinone 8 [cytosol] + 2 H+ [cytosol] + H2 [cytosol] => 2-Demethylmenaquinol 8 [cytosol] + 2 H+ [extracellular space] | several | 1.18.99.1 | NZ_CP089331_1_1191 or (NZ_CP089331_1_1191 and NZ_CP089331_1_1192) | -
HYD3pp: Hydrogenase (Demethylmenaquinone-8: 2 protons) (periplasm) | 2-Demethylmenaquinone 8 [cytosol] + 2 H+ [cytosol] + H2 [cytosol] => 2-Demethylmenaquinol 8 [cytosol] + 2 H+ [periplasm] | several | 1.18.99.1 | NZ_CP089331_1_1191 or (NZ_CP089331_1_1191 and NZ_CP089331_1_1192) or (NZ_CP089331_1_1192 and NZ_CP089331_1_1983) or (NZ_CP089331_1_1191 and NZ_CP089331_1_1192 and NZ_CP089331_1_1983) or (NZ_CP089331_1_1191 and NZ_CP089331_1_1192 and NZ_CP089331_1_2722) | -
SUCD4: Succinate dehyrdogenase | FADH2 + Ubiquinone-8 => FAD + Ubiquinol-8 | cytosol | - | NZ_CP089331_1_2664 or NZ_CP089331_1_485 | -
SUCDi: Succinate dehydrogenase (irreversible) | Ubiquinone-8 + Succinate => Fumarate + Ubiquinol-8 | cytosol | - | NZ_CP089331_1_187 or NZ_CP089331_1_2187 or NZ_CP089331_1_485 | -
TRDR: Thioredoxin reductase (NADPH) | H+ + NADPH + Oxidized thioredoxin => NADP+ + Reduced thioredoxin | cytosol | 1.8.1.9 | NZ_CP089331_1_1789 or NZ_CP089331_1_1793 | -
CRNCBCT: Crotonobetainyl-CoA: carnitine CoA transferase | L-Carnitine + Crotonobetainyl-CoA <=> L-Carnitinyl-CoA + Crotonobetaine | cytosol | 2.8.3.21 | NZ_CP089331_1_1693 | -
CRNCDH: Carnityl-CoA dehydratse | L-Carnitinyl-CoA <=> Crotonobetainyl-CoA + H2O | cytosol | 4.2.1.149 | NZ_CP089331_1_1687 | -
CYTBD2pp: Cytochrome oxidase bd (menaquinol-8: 2 protons) (periplasm) | 2 H+ [cytosol] + Menaquinol 8 [cytosol] + 0.5 O2 [cytosol] => H2O [cytosol] + Menaquinone 8 [cytosol] + 2 H+ [periplasm] | several | - | NZ_CP089331_1_221 or (NZ_CP089331_1_1367 and NZ_CP089331_1_221 and NZ_CP089331_1_222) | -
FDH3: Formate Dehydrogenase (menaquinone-8: 2 protons) | Formate [cytosol] + 3 H+ [cytosol] + Menaquinone 8 [cytosol] => CO2 [cytosol] + Menaquinol 8 [cytosol] + 2 H+ [extracellular space] | several | 1.2.2.1 | (NZ_CP089331_1_1566 and NZ_CP089331_1_1567) or (NZ_CP089331_1_1566 and NZ_CP089331_1_1568) | -
FDH5pp: Formate Dehydrogenase (menaquinone-8) (periplasm) | 2 H+ [cytosol] + Menaquinone 8 [cytosol] + Formate [periplasm] => Menaquinol 8 [cytosol] + CO2 [periplasm] + H+ [periplasm] | several | - | NZ_CP089331_1_1566 or NZ_CP089331_1_1567 or (NZ_CP089331_1_1566 and NZ_CP089331_1_1567) or (NZ_CP089331_1_1566 and NZ_CP089331_1_1568) | -
FDH5pp_1: Formate Dehydrogenase (menaquinone-8) (periplasm) | 2 H+ [cytosol] + Menaquinone 8 [cytosol] + Formate [periplasm] => CO2 [cytosol] + Menaquinol 8 [cytosol] + H+ [periplasm] | several | 1.2.2.1 | NZ_CP089331_1_1566 or (NZ_CP089331_1_1566 and NZ_CP089331_1_1567) or (NZ_CP089331_1_1566 and NZ_CP089331_1_1568) | -
HYD2pp: Hydrogenase (menaquinone8: 2 protons) (periplasm) | 2 H+ [cytosol] + H2 [cytosol] + Menaquinone 8 [cytosol] => Menaquinol 8 [cytosol] + 2 H+ [periplasm] | several | - | NZ_CP089331_1_1191 or (NZ_CP089331_1_1191 and NZ_CP089331_1_1192) or (NZ_CP089331_1_1192 and NZ_CP089331_1_1983) or (NZ_CP089331_1_1191 and NZ_CP089331_1_1192 and NZ_CP089331_1_1983) or (NZ_CP089331_1_1191 and NZ_CP089331_1_1192 and NZ_CP089331_1_2722) | -
NADPHQR3: NADPH Quinone Reductase (Menaquinone-8) | H+ + Menaquinone 8 + NADPH => Menaquinol 8 + NADP+ | cytosol | - | NZ_CP089331_1_788 and NZ_CP089331_1_789 | -